Path2Models BMID000000140367: Linoleic acid metabolism
Organism: Cellulomonas fimi (strain ATCC 484 / DSM 20113 / JCM 1341 / NBRC 15513 / NCIMB 8980 / NCTC 7547)
1 reaction and 3 genes.
The model assigns no subsystems; reactions are grouped by the KEGG pathway of their KEGG reaction, so a group may be only a fragment of its pathway. Arrows are two-way because the pipeline did not curate directions.

- 2 H2O + gamma-linolenate + an oxidized electron acceptor <=> AH2 + linoleate + dioxygen in the intracellular. Linoleoyl-CoA,hydrogen-donor:oxygen oxidoreductase (EC 1.14.19.-, 1.14.19.3), encoded by MetaCyc_GJFK_3402_MONOMER or MetaCyc_GJFK_3484_MONOMER or MetaCyc_GJFK_3491_MONOMER.